Pathway: Carbon metabolism - Devosia ginsengisoli
KEGG pathway dea01200
Organism: Devosia ginsengisoli (Prokaryotes > Bacteria > Alphaproteobacteria > Devosia)
Genes are placed on KEGG's reference pathway by orthology. The organism may not use every step.
Class: Pathway map

Carbon metabolism is the most basic aspect of life. This map presents an overall view of central carbon metabolism, where the number of carbons is shown for each compound denoted by a circle, excluding a cofactor (CoA, CoM, THF, or THMPT) that is replaced by an asterisk. The map contains carbon utilization pathways of glycolysis (map00010), pentose phosphate pathway (map00030), and citrate cycle (map00020), and six known carbon fixation pathways (map00710 and map00720) as well as some pathways of methane metabolism (map00680). The six carbon fixation pathways are: (1) reductive pentose phosphate cycle (Calvin cycle) in plants and cyanobacteria that perform oxygenic photosynthesis, (2) reductive citrate cycle in photosynthetic green sulfur bacteria and some chemolithoautotrophs, (3) 3-hydroxypropionate bi-cycle in photosynthetic green nonsulfur bacteria, two variants of 4-hydroxybutyrate pathways in Crenarchaeota called (4) hydroxypropionate-hydroxybutyrate cycle and (5) dicarboxylate-hydroxybutyrate cycle, and (6) reductive acetyl-CoA pathway in methanogenic bacteria.

Pentose phosphate pathway, non-oxidative phase, fructose-6P => ribose-5P (module M00007, complete in this genome)
(1) D-Fructose 6-phosphate + D-Glyceraldehyde 3-phosphate <=> D-Erythrose 4-phosphate + D-Xylulose 5-phosphate (R01067, EC 2.2.1.1). Catalysed by transketolase: tkt (FPZ08_11915), FPZ08_12220, FPZ08_12225.
(2) D-Erythrose 4-phosphate + D-Fructose 6-phosphate <=> Sedoheptulose 7-phosphate + D-Glyceraldehyde 3-phosphate. Sedoheptulose 7-phosphate + D-Glyceraldehyde 3-phosphate <=> D-Erythrose 4-phosphate + D-Fructose 6-phosphate (R08575, EC 2.2.1.2). Catalysed by transaldolase: fsa (FPZ08_00265).
(3) Sedoheptulose 7-phosphate + D-Glyceraldehyde 3-phosphate <=> D-Ribose 5-phosphate + D-Xylulose 5-phosphate (R01641, EC 2.2.1.1). Catalysed by transketolase: tkt, FPZ08_12220, FPZ08_12225.
(4) D-Xylulose 5-phosphate <=> D-Ribulose 5-phosphate. D-Ribulose 5-phosphate <=> D-Xylulose 5-phosphate (R01529, EC 5.1.3.1). Catalysed by ribulose-phosphate 3-epimerase: FPZ08_07720.
(5) D-Ribulose 5-phosphate <=> D-Ribose 5-phosphate. D-Ribose 5-phosphate <=> D-Ribulose 5-phosphate (R01056, EC 5.3.1.6). Catalysed by ribose 5-phosphate isomerase A: rpiA (FPZ08_02360).

Glycine cleavage system (module M00621, complete in this genome)
(1) Glycine + Lipoylprotein <=> [Protein]-S8-aminomethyldihydrolipoyllysine + CO2 (R03425, EC 1.4.4.2). Catalysed by glycine cleavage system P protein (glycine dehydrogenase) subunit 1: FPZ08_00850; glycine cleavage system P protein (glycine dehydrogenase) subunit 2: FPZ08_00845.
(2) [Protein]-S8-aminomethyldihydrolipoyllysine + Tetrahydrofolate <=> Dihydrolipoylprotein + 5,10-Methylenetetrahydrofolate + Ammonia (R04125, EC 2.1.2.10). Catalysed by glycine cleavage system T protein (aminomethyltransferase): gcvT (FPZ08_00860).
(3) Dihydrolipoylprotein => Lipoylprotein. Dihydrolipoylprotein + NAD+ <=> Lipoylprotein + NADH + H+ (R03815, EC 1.8.1.4). Catalysed by dihydrolipoyl dehydrogenase: lpdA (FPZ08_05605), FPZ08_10930.
(4) From the substrate of step 2: Glycine + Tetrahydrofolate => Ammonia + 5,10-Methylenetetrahydrofolate. Glycine + Tetrahydrofolate + NAD+ <=> 5,10-Methylenetetrahydrofolate + Ammonia + CO2 + NADH + H+ (R01221, EC 1.4.1.27). Catalysed by glycine cleavage system P protein (glycine dehydrogenase) subunit 1: FPZ08_00850; glycine cleavage system P protein (glycine dehydrogenase) subunit 2: FPZ08_00845; dihydrolipoyl dehydrogenase: lpdA, FPZ08_10930; glycine cleavage system T protein (aminomethyltransferase): gcvT; glycine cleavage system H protein: gcvH (FPZ08_00855).

Serine biosynthesis, glycerate-3P => serine (module M00020, complete in this genome)
(1) 3-Phospho-D-glycerate => 3-Phosphonooxypyruvate. 3-Phospho-D-glycerate + NAD+ <=> 3-Phosphonooxypyruvate + NADH + H+ (R01513, EC 1.1.1.95). Catalysed by D-3-phosphoglycerate dehydrogenase / 2-oxoglutarate reductase: FPZ08_01345, FPZ08_11590, FPZ08_18835.
(2) 3-Phosphonooxypyruvate => O-Phospho-L-serine. O-Phospho-L-serine + 2-Oxoglutarate <=> 3-Phosphonooxypyruvate + L-Glutamate (R04173, EC 2.6.1.52). Catalysed by phosphoserine aminotransferase: FPZ08_11595.
(3) O-Phospho-L-serine => L-Serine. O-Phospho-L-serine + H2O <=> L-Serine + Orthophosphate (R00582, EC 3.1.3.3). Catalysed by phosphoserine phosphatase: serB (FPZ08_08925).

Propanoyl-CoA metabolism, propanoyl-CoA => succinyl-CoA (module M00741, complete in this genome)
(1) Propanoyl-CoA => (S)-Methylmalonyl-CoA. ATP + Propanoyl-CoA + HCO3- <=> ADP + Orthophosphate + (S)-Methylmalonyl-CoA (R01859, EC 6.4.1.3). Catalysed by propionyl-CoA carboxylase alpha subunit: FPZ08_18325; propionyl-CoA carboxylase beta subunit: FPZ08_18330.
(2) (S)-Methylmalonyl-CoA => (R)-Methylmalonyl-CoA. (R)-Methylmalonyl-CoA <=> (S)-Methylmalonyl-CoA (R02765, EC 5.1.99.1). Catalysed by methylmalonyl-CoA/ethylmalonyl-CoA epimerase: mce (FPZ08_18315).
(3) (R)-Methylmalonyl-CoA <=> Succinyl-CoA (R00833, EC 5.4.99.2). Catalysed by methylmalonyl-CoA mutase: scpA (FPZ08_18320).

Cysteine biosynthesis, serine => cysteine (module M00021, complete in this genome)
(1) L-Serine => O-Acetyl-L-serine. L-Serine + Acetyl-CoA <=> O-Acetyl-L-serine + CoA (R00586, EC 2.3.1.30). Catalysed by serine O-acetyltransferase: cysE (FPZ08_07515).
(2) O-Acetyl-L-serine + Hydrogen sulfide => L-Cysteine. O-Acetyl-L-serine + Hydrogen sulfide <=> L-Cysteine + Acetate (R00897, EC 2.5.1.47). Catalysed by cysteine synthase: FPZ08_04370.

CAM (Crassulacean acid metabolism), light (module M00169, complete in this genome)
(1) (S)-Malate <=> Pyruvate + CO2. (S)-Malate + NADP+ <=> Pyruvate + CO2 + NADPH + H+ (R00216, EC 1.1.1.40). Catalysed by malate dehydrogenase (oxaloacetate-decarboxylating)(NADP+): FPZ08_05645, FPZ08_14715.
(2) Pyruvate => Phosphoenolpyruvate. ATP + Pyruvate + Orthophosphate <=> AMP + Phosphoenolpyruvate + Diphosphate (R00206, EC 2.7.9.1). Catalysed by pyruvate, orthophosphate dikinase: FPZ08_01070.

Reductive pentose phosphate cycle (Calvin cycle) (module M00165, partly present)
(1) CO2 + D-Ribulose 1,5-bisphosphate => 3-Phospho-D-glycerate. Reaction R00024. No gene is listed for this step.
(2) 3-Phospho-D-glycerate <=> 3-Phospho-D-glyceroyl phosphate. ATP + 3-Phospho-D-glycerate <=> ADP + 3-Phospho-D-glyceroyl phosphate (R01512, EC 2.7.2.3). Catalysed by phosphoglycerate kinase: FPZ08_11940.
(3) 3-Phospho-D-glyceroyl phosphate <=> D-Glyceraldehyde 3-phosphate. Reaction R01061 or R01063. No gene is listed for this step.
(4) D-Glyceraldehyde 3-phosphate <=> Glycerone phosphate (R01015, EC 5.3.1.1). Catalysed by triosephosphate isomerase (TIM): FPZ08_05210.
(5) D-Glyceraldehyde 3-phosphate + Glycerone phosphate <=> D-Fructose 1,6-bisphosphate. D-Fructose 1,6-bisphosphate <=> Glycerone phosphate + D-Glyceraldehyde 3-phosphate (R01068, EC 4.1.2.13). Catalysed by fructose-bisphosphate aldolase, class I: FPZ08_11960.
(6) D-Fructose 1,6-bisphosphate => D-Fructose 6-phosphate. D-Fructose 1,6-bisphosphate + H2O <=> D-Fructose 6-phosphate + Orthophosphate (R00762, EC 3.1.3.11). Catalysed by fructose-1,6-bisphosphatase I: FPZ08_02485; fructose-1,6-bisphosphatase II / sedoheptulose-1,7-bisphosphatase: glpX (FPZ08_04155).
(7) D-Fructose 6-phosphate + D-Glyceraldehyde 3-phosphate <=> D-Erythrose 4-phosphate + D-Xylulose 5-phosphate. Reaction R01067 (tkt, FPZ08_12220, FPZ08_12225), as in step 1 of module M00007.
(8) D-Erythrose 4-phosphate + Glycerone phosphate => Sedoheptulose 1,7-bisphosphate. Sedoheptulose 1,7-bisphosphate <=> Glycerone phosphate + D-Erythrose 4-phosphate (R01829, EC 4.1.2.13). Catalysed by fructose-bisphosphate aldolase, class I: FPZ08_11960.
(9) From the product of step 7: D-Erythrose 4-phosphate + D-Fructose 6-phosphate <=> Sedoheptulose 7-phosphate + D-Glyceraldehyde 3-phosphate. Reaction R08575 (fsa), as in step 2 of module M00007.
(10) From the product of step 8: Sedoheptulose 1,7-bisphosphate => Sedoheptulose 7-phosphate. Sedoheptulose 1,7-bisphosphate + H2O <=> Sedoheptulose 7-phosphate + Orthophosphate (R01845, EC 3.1.3.11, 3.1.3.37). Catalysed by fructose-1,6-bisphosphatase II / sedoheptulose-1,7-bisphosphatase: glpX.
(11) Sedoheptulose 7-phosphate + D-Glyceraldehyde 3-phosphate <=> D-Ribose 5-phosphate + D-Xylulose 5-phosphate. Reaction R01641 (tkt, FPZ08_12220, FPZ08_12225), as in step 3 of module M00007.
(12) D-Ribose 5-phosphate <=> D-Ribulose 5-phosphate. Reaction R01056 (rpiA), as in step 5 of module M00007.
(13) From the product of step 11: D-Xylulose 5-phosphate <=> D-Ribulose 5-phosphate. Reaction R01529 (FPZ08_07720), as in step 4 of module M00007.
(14) D-Ribulose 5-phosphate => D-Ribulose 1,5-bisphosphate. Reaction R01523. No gene is listed for this step.

Pentose phosphate pathway (Pentose phosphate cycle) (module M00004, partly present)
(1) beta-D-Glucose 6-phosphate => D-Glucono-1,5-lactone 6-phosphate. Reaction R02736 or R10907. No gene is listed for this step.
(2) D-Glucono-1,5-lactone 6-phosphate => 6-Phospho-D-gluconate. Reaction R02035. No gene is listed for this step.
(3) 6-Phospho-D-gluconate => D-Ribulose 5-phosphate. 6-Phospho-D-gluconate + NADP+ <=> D-Ribulose 5-phosphate + CO2 + NADPH + H+ (R01528, EC 1.1.1.44). Catalysed by 6-phosphogluconate dehydrogenase: gndA (FPZ08_07605). Alternatively: 6-Phospho-D-gluconate + NAD+ <=> D-Ribulose 5-phosphate + CO2 + NADH + H+ (R10221, EC 1.1.1.343). Catalysed by 6-phosphogluconate dehydrogenase: gndA.
(4) D-Ribulose 5-phosphate <=> D-Xylulose 5-phosphate. Reaction R01529 (FPZ08_07720), as in step 4 of module M00007.
(5) From the product of step 3: D-Ribulose 5-phosphate <=> D-Ribose 5-phosphate. Reaction R01056 (rpiA), as in step 5 of module M00007.
(6) D-Ribose 5-phosphate + D-Xylulose 5-phosphate <=> Sedoheptulose 7-phosphate + D-Glyceraldehyde 3-phosphate. Reaction R01641 (tkt, FPZ08_12220, FPZ08_12225), as in step 3 of module M00007.
(7) Sedoheptulose 7-phosphate + D-Glyceraldehyde 3-phosphate <=> D-Erythrose 4-phosphate + D-Fructose 6-phosphate. Reaction R08575 (fsa), as in step 2 of module M00007.
(8) D-Erythrose 4-phosphate + D-Xylulose 5-phosphate <=> D-Fructose 6-phosphate + D-Glyceraldehyde 3-phosphate. Reaction R01067 (tkt, FPZ08_12220, FPZ08_12225), as in step 1 of module M00007.
(9) D-Fructose 6-phosphate <=> alpha-D-Glucose 6-phosphate. alpha-D-Glucose 6-phosphate <=> D-Fructose 6-phosphate (R13199, EC 5.3.1.9). Catalysed by glucose-6-phosphate isomerase: FPZ08_04705.
(10) alpha-D-Glucose 6-phosphate <=> beta-D-Glucose 6-phosphate (R02739, EC 5.3.1.9). Catalysed by glucose-6-phosphate isomerase: FPZ08_04705.

Glycolysis (Embden-Meyerhof pathway), glucose => pyruvate (module M00001, partly present)
(1) alpha-D-Glucose => alpha-D-Glucose 6-phosphate. ATP + alpha-D-Glucose <=> ADP + alpha-D-Glucose 6-phosphate (R01786, EC 2.7.1.2). Catalysed by glucokinase: FPZ08_19110.
(2) alpha-D-Glucose 6-phosphate <=> D-Fructose 6-phosphate. Reaction R13199 (FPZ08_04705), as in step 9 of module M00004.
(3) D-Fructose 6-phosphate => D-Fructose 1,6-bisphosphate. Reaction R00756 or R05805. No gene is listed for this step.
(4) D-Fructose 1,6-bisphosphate <=> Glycerone phosphate + D-Glyceraldehyde 3-phosphate. Reaction R01068 (FPZ08_11960), as in step 5 of module M00165.
(5) Glycerone phosphate <=> D-Glyceraldehyde 3-phosphate. Reaction R01015 (FPZ08_05210), as in step 4 of module M00165.
(6) D-Glyceraldehyde 3-phosphate <=> 3-Phospho-D-glyceroyl phosphate. Reaction R01061 or R01063. No gene is listed for this step.
(7) 3-Phospho-D-glyceroyl phosphate <=> 3-Phospho-D-glycerate. Reaction R01512 (FPZ08_11940), as in step 2 of module M00165.
(8) 3-Phospho-D-glycerate <=> 2-Phospho-D-glycerate. 2-Phospho-D-glycerate <=> 3-Phospho-D-glycerate (R01518, EC 5.4.2.11). Catalysed by 2,3-bisphosphoglycerate-dependent phosphoglycerate mutase: FPZ08_16445.
(9) 2-Phospho-D-glycerate <=> Phosphoenolpyruvate. 2-Phospho-D-glycerate <=> Phosphoenolpyruvate + H2O (R00658, EC 4.2.1.11). Catalysed by enolase 1/2/3: FPZ08_05235.
(10) Phosphoenolpyruvate => Pyruvate. ATP + Pyruvate <=> ADP + Phosphoenolpyruvate (R00200, EC 2.7.1.40). Catalysed by pyruvate kinase: pyk (FPZ08_12315).

Citrate cycle (TCA cycle, Krebs cycle) (module M00009, partly present)
(1) Acetyl-CoA + Oxaloacetate <=> Citrate. Citrate + CoA <=> Acetyl-CoA + H2O + Oxaloacetate (R00351, EC 2.3.3.1). Catalysed by citrate synthase: FPZ08_06070, FPZ08_06075, gltA (FPZ08_06220), FPZ08_19595.
(2) Citrate => Isocitrate. Reaction R01325 then R01900 or R01324. No gene is listed for this step.
(3) Isocitrate => 2-Oxoglutarate. Isocitrate + NADP+ <=> Oxalosuccinate + NADPH + H+ (R01899, EC 1.1.1.42). Catalysed by isocitrate dehydrogenase: FPZ08_08325. Then: Oxalosuccinate <=> 2-Oxoglutarate + CO2 (R00268, EC 1.1.1.42). Catalysed by isocitrate dehydrogenase: FPZ08_08325. Alternatively: Isocitrate + NADP+ <=> 2-Oxoglutarate + CO2 + NADPH + H+ (R00267, EC 1.1.1.42). Catalysed by isocitrate dehydrogenase: FPZ08_08325.
(4) 2-Oxoglutarate + Enzyme N6-(lipoyl)lysine => [Dihydrolipoyllysine-residue succinyltransferase] S-succinyldihydrolipoyllysine. 2-Oxoglutarate + Thiamin diphosphate <=> 3-Carboxy-1-hydroxypropyl-ThPP + CO2 (R00621, EC 1.2.4.2). Catalysed by 2-oxoglutarate dehydrogenase E1 component: FPZ08_10955. Then: 3-Carboxy-1-hydroxypropyl-ThPP + Enzyme N6-(lipoyl)lysine <=> [Dihydrolipoyllysine-residue succinyltransferase] S-succinyldihydrolipoyllysine + Thiamin diphosphate (R03316, EC 1.2.4.2). Catalysed by 2-oxoglutarate dehydrogenase E1 component: FPZ08_10955. Alternatively: 2-Oxoglutarate + Enzyme N6-(lipoyl)lysine <=> [Dihydrolipoyllysine-residue succinyltransferase] S-succinyldihydrolipoyllysine + CO2 (R01700, EC 1.2.4.2). Catalysed by 2-oxoglutarate dehydrogenase E1 component: FPZ08_10955.
(5) [Dihydrolipoyllysine-residue succinyltransferase] S-succinyldihydrolipoyllysine => Succinyl-CoA + Enzyme N6-(dihydrolipoyl)lysine. Succinyl-CoA + Enzyme N6-(dihydrolipoyl)lysine <=> CoA + [Dihydrolipoyllysine-residue succinyltransferase] S-succinyldihydrolipoyllysine (R02570, EC 2.3.1.61). Catalysed by 2-oxoglutarate dehydrogenase E2 component (dihydrolipoamide succinyltransferase): odhB (FPZ08_10950).
(6) Enzyme N6-(dihydrolipoyl)lysine => Enzyme N6-(lipoyl)lysine. Enzyme N6-(dihydrolipoyl)lysine + NAD+ <=> Enzyme N6-(lipoyl)lysine + NADH + H+ (R07618, EC 1.8.1.4). Catalysed by dihydrolipoyl dehydrogenase: lpdA, FPZ08_10930.
(7) Succinyl-CoA <=> Succinate. ATP + Succinate + CoA <=> ADP + Orthophosphate + Succinyl-CoA (R00405, EC 6.2.1.5). Catalysed by succinyl-CoA synthetase beta subunit: sucC (FPZ08_10970).
(8) Succinate <=> Fumarate. Quinone + Succinate <=> Hydroquinone + Fumarate (R02164, EC 1.3.5.1). Catalysed by succinate dehydrogenase flavoprotein subunit: FPZ08_15650; succinate dehydrogenase iron-sulfur subunit: FPZ08_15640; succinate dehydrogenase cytochrome b subunit: sdhC (FPZ08_15660); succinate dehydrogenase membrane anchor subunit: sdhD (FPZ08_15655).
(9) Fumarate <=> (S)-Malate. (S)-Malate <=> Fumarate + H2O (R01082, EC 4.2.1.2). Catalysed by fumarate hydratase subunit alpha: FPZ08_14615; fumarate hydratase subunit beta: FPZ08_14620; fumarate hydratase, class II: fumC (FPZ08_14090).
(10) (S)-Malate <=> Oxaloacetate. (S)-Malate + NAD+ <=> Oxaloacetate + NADH + H+ (R00342, EC 1.1.1.37). Catalysed by malate dehydrogenase: mdh (FPZ08_10975).

Glyoxylate cycle (module M00012, partly present)
(1) Acetyl-CoA + Oxaloacetate <=> Citrate. Reaction R00351 (FPZ08_06070, FPZ08_06075, gltA, FPZ08_19595), as in step 1 of module M00009.
(2) Citrate => cis-Aconitate. Reaction R01325. No gene is listed for this step.
(3) cis-Aconitate => Isocitrate. Reaction R01900. No gene is listed for this step.
(4) Isocitrate => Glyoxylate. Isocitrate <=> Succinate + Glyoxylate (R00479, EC 4.1.3.1). Catalysed by isocitrate/methylisocitrate lyase: aceA (FPZ08_16645).
(5) Acetyl-CoA + Glyoxylate <=> (S)-Malate. (S)-Malate + CoA <=> Acetyl-CoA + H2O + Glyoxylate (R00472, EC 2.3.3.9). Catalysed by malate synthase: FPZ08_10370.
(6) (S)-Malate <=> Oxaloacetate. Reaction R00342 (mdh), as in step 10 of module M00009.

Further reactions
- Acetyl-CoA => Malonyl-CoA. ATP + Acetyl-CoA + HCO3- <=> ADP + Orthophosphate + Malonyl-CoA (R00742, EC 6.4.1.2). Catalysed by acetyl-CoA carboxylase, biotin carboxylase subunit: accC (FPZ08_05045); acetyl-CoA carboxylase carboxyl transferase subunit alpha: FPZ08_13770; acetyl-CoA carboxylase carboxyl transferase subunit beta: FPZ08_17330; acetyl-CoA carboxylase biotin carboxyl carrier protein: accB (FPZ08_05050).
- 3-Hydroxypropionyl-CoA => Propenoyl-CoA. 3-Hydroxypropionyl-CoA <=> Propenoyl-CoA + H2O (R03045, EC 4.2.1.17). Catalysed by 3-hydroxyacyl-CoA dehydrogenase / enoyl-CoA hydratase / 3-hydroxybutyryl-CoA epimerase: FPZ08_12380.
- Crotonoyl-CoA <=> (S)-3-Hydroxybutanoyl-CoA. (S)-3-Hydroxybutanoyl-CoA <=> Crotonoyl-CoA + H2O (R03026, EC 4.2.1.150, 4.2.1.17). Catalysed by short-chain-enoyl-CoA hydratase: FPZ08_13345, FPZ08_14735; 3-hydroxyacyl-CoA dehydrogenase / enoyl-CoA hydratase / 3-hydroxybutyryl-CoA epimerase: FPZ08_12380.
- (S)-3-Hydroxybutanoyl-CoA <=> Acetoacetyl-CoA. (S)-3-Hydroxybutanoyl-CoA + NAD+ <=> Acetoacetyl-CoA + NADH + H+ (R01975, EC 1.1.1.35). Catalysed by 3-hydroxyacyl-CoA dehydrogenase / enoyl-CoA hydratase / 3-hydroxybutyryl-CoA epimerase: FPZ08_12380; 3-hydroxyacyl-CoA dehydrogenase: FPZ08_14640.
- Acetoacetyl-CoA <=> Acetyl-CoA. 2 Acetyl-CoA <=> CoA + Acetoacetyl-CoA (R00238, EC 2.3.1.9). Catalysed by acetyl-CoA C-acetyltransferase: FPZ08_01295, FPZ08_05425, FPZ08_12375.
- (2S)-Ethylmalonyl-CoA <=> (2R)-Ethylmalonyl-CoA (R09979, EC 5.1.99.1). Catalysed by methylmalonyl-CoA/ethylmalonyl-CoA epimerase: mce.
- Glycine => L-Serine. 5,10-Methylenetetrahydrofolate + Glycine + H2O <=> Tetrahydrofolate + L-Serine (R00945, EC 2.1.2.1). Catalysed by glycine hydroxymethyltransferase: FPZ08_03835.
- D-Glycerate => 2-Phospho-D-glycerate. D-Glycerate + ATP <=> 2-Phospho-D-glycerate + ADP (R08572, EC 2.7.1.165). Catalysed by glycerate 2-kinase: FPZ08_18245.
- Acetate => Acetyl-CoA. ATP + Acetate + CoA <=> AMP + Diphosphate + Acetyl-CoA (R00235, EC 6.2.1.1). Catalysed by acetyl-CoA synthetase: acs (FPZ08_08735).
- 10-Formyltetrahydrofolate => 5,10-Methenyltetrahydrofolate. 5,10-Methenyltetrahydrofolate + H2O <=> 10-Formyltetrahydrofolate + H+ (R01655, EC 3.5.4.9). Catalysed by methylenetetrahydrofolate dehydrogenase (NADP+) / methenyltetrahydrofolate cyclohydrolase: folD (FPZ08_05255), folD (FPZ08_19655).
- 5,10-Methenyltetrahydrofolate => 5,10-Methylenetetrahydrofolate. 5,10-Methylenetetrahydrofolate + NADP+ <=> 5,10-Methenyltetrahydrofolate + NADPH (R01220, EC 1.5.1.5). Catalysed by methylenetetrahydrofolate dehydrogenase (NADP+) / methenyltetrahydrofolate cyclohydrolase: folD.
- 5,10-Methylenetetrahydrofolate => 5-Methyltetrahydrofolate. 5-Methyltetrahydrofolate + NAD+ <=> 5,10-Methylenetetrahydrofolate + NADH + H+ (R07168, EC 1.5.1.54). Catalysed by methylenetetrahydrofolate reductase (NADH): metF (FPZ08_09190).
- 3-Oxopropanoate => Acetyl-CoA. 3-Oxopropanoate + CoA + NAD+ <=> Acetyl-CoA + CO2 + NADH + H+ (R00705, EC 1.2.1.18, 1.2.1.27). Catalysed by malonate-semialdehyde dehydrogenase (acetylating) / methylmalonate-semialdehyde dehydrogenase: FPZ08_17070.
- 3-Oxopropanoate => Acetyl-CoA. 3-Oxopropanoate + CoA + NADP+ <=> Acetyl-CoA + CO2 + NADPH + H+ (R00706, EC 1.2.1.18). Catalysed by malonate-semialdehyde dehydrogenase (acetylating) / methylmalonate-semialdehyde dehydrogenase: FPZ08_17070.
- 2-Dehydro-3-deoxy-D-gluconate => 2-Dehydro-3-deoxy-6-phospho-D-gluconate. ATP + 2-Dehydro-3-deoxy-D-gluconate <=> ADP + 2-Dehydro-3-deoxy-6-phospho-D-gluconate (R01541, EC 2.7.1.45). Catalysed by 2-dehydro-3-deoxygluconokinase: FPZ08_21170.
- Oxaloacetate => Phosphoenolpyruvate. ATP + Oxaloacetate <=> ADP + Phosphoenolpyruvate + CO2 (R00341, EC 4.1.1.49). Catalysed by phosphoenolpyruvate carboxykinase (ATP): pckA (FPZ08_18360).
- D-Ribose 5-phosphate <=> 5-Phospho-alpha-D-ribose 1-diphosphate. ATP + D-Ribose 5-phosphate <=> AMP + 5-Phospho-alpha-D-ribose 1-diphosphate (R01049, EC 2.7.6.1). Catalysed by ribose-phosphate pyrophosphokinase: FPZ08_10090.
- Pyruvate => Acetyl-CoA. Pyruvate + CoA + NAD+ <=> Acetyl-CoA + CO2 + NADH + H+ (R00209, EC 1.2.1.104). Catalysed by pyruvate dehydrogenase E1 component subunit alpha: pdhA (FPZ08_05630); pyruvate dehydrogenase E1 component subunit beta: FPZ08_05620; pyruvate dehydrogenase E1 component: FPZ08_09505; dihydrolipoyl dehydrogenase: lpdA, FPZ08_10930; pyruvate dehydrogenase E2 component (dihydrolipoyllysine-residue acetyltransferase): FPZ08_05615.
- Crotonoyl-CoA => Butanoyl-CoA. Butanoyl-CoA + NAD+ <=> Crotonoyl-CoA + NADH + H+ (R01171, EC 1.3.1.44). Catalysed by enoyl-[acyl-carrier protein] reductase / trans-2-enoyl-CoA reductase (NAD+): FPZ08_10595.
- (S)-3-Hydroxybutanoyl-CoA <=> Acetoacetyl-CoA. (S)-3-Hydroxybutanoyl-CoA + NADP+ <=> Acetoacetyl-CoA + NADPH + H+ (R01976, EC 1.1.1.157). Catalysed by 3-hydroxybutyryl-CoA dehydrogenase: FPZ08_13360.
- 2-Oxoglutarate => Succinyl-CoA. 2-Oxoglutarate + CoA + NAD+ <=> Succinyl-CoA + CO2 + NADH + H+ (R08549, EC 1.2.1.105). Catalysed by 2-oxoglutarate dehydrogenase E1 component: FPZ08_10955; dihydrolipoyl dehydrogenase: lpdA, FPZ08_10930; 2-oxoglutarate dehydrogenase E2 component (dihydrolipoamide succinyltransferase): odhB.
- alpha-D-Glucose 6-phosphate <=> beta-D-Fructose 6-phosphate (R02740, EC 5.3.1.9). Catalysed by glucose-6-phosphate isomerase: FPZ08_04705.
- L-Serine => Ammonia + Pyruvate. L-Serine <=> Pyruvate + Ammonia (R00220, EC 4.3.1.17, 4.3.1.19). Catalysed by L-serine dehydratase: FPZ08_13120; threonine dehydratase: eutB (FPZ08_18125), ilvA (FPZ08_19185).
- D-Gluconic acid => 6-Phospho-D-gluconate. ATP + D-Gluconic acid <=> ADP + 6-Phospho-D-gluconate (R01737, EC 2.7.1.12). Catalysed by gluconokinase: FPZ08_07615.
- Formaldehyde => Formate. S-(Hydroxymethyl)glutathione + NAD+ <=> S-Formylglutathione + NADH + H+ (R06983, EC 1.1.1.284). Catalysed by S-(hydroxymethyl)glutathione dehydrogenase / alcohol dehydrogenase: FPZ08_07350.
- D-Glucono-1,5-lactone => D-Gluconic acid. D-Glucono-1,5-lactone + H2O <=> D-Gluconic acid (R01519, EC 3.1.1.17). Catalysed by gluconolactonase: FPZ08_12820.

Other genes on the map
- prpB (FPZ08_05475): methylisocitrate lyase [K03417; EC 4.1.3.30]

Modules complete in this genome
- Serine biosynthesis, glycerate-3P => serine (M00020)
- Cysteine biosynthesis, serine => cysteine (M00021)
- PRPP biosynthesis, ribose-5P => PRPP (M00005)
- Pentose phosphate pathway, non-oxidative phase, fructose-6P => ribose-5P (M00007)
- Propanoyl-CoA metabolism, propanoyl-CoA => succinyl-CoA (M00741)
- Glycine cleavage system (M00621)
- Pyruvate oxidation, pyruvate => acetyl-CoA (M00307)
- CAM (Crassulacean acid metabolism), light (M00169)
